Reactions with no subsystem in Komagataella phaffii GS115 (part 76 of 128)
Subsystem of pcSecPichia (edkerk/pcSecYeastSpecies), a genome-scale metabolic model of Komagataella phaffii GS115. It holds 18061 reactions and 849 genes.

13459. PAS chr3 0561 M9 ERAD misfold sec Kar2p complex (PAS_chr3_0561_misfold_ERAD_sec_Kar2p_complex)
   16 ATP + 16 H2O + PAS_chr3_0561_M9 → 16 ADP + 16 Phosphate + 16 H+ + PAS_chr3_0561_M9_misf  (endoplasmic reticulum)

13460. PAS chr3 0561 M9 ERAD2B (PAS_chr3_0561_ERAD2B)
   PAS_chr3_0561_M9_misf → PAS_chr3_0561_M9_misf_G1  (endoplasmic reticulum)

13461. PAS_chr3_0561_M9_ER demanosylation_s_ERAD3A_sec_Mns1p_complex (PAS_chr3_0561_ERAD3A_sec_Mns1p_complex)
   3 H2O + PAS_chr3_0561_M9_misf_G1 → 3 D-Mannose + PAS_chr3_0561_M9_misf_G2  (endoplasmic reticulum)

13462. PAS_chr3_0561_M9_ERNG_FL_NG_Htm1p_Pdi1P complex ER demanosylation (PAS_chr3_0561_ERAD4A_sec_Mnl1p_Pdi1p_complex)
   3 H2O + PAS_chr3_0561_M9_misf_G2 → 3 D-Mannose + PAS_chr3_0561_M9_misf_G3  (endoplasmic reticulum)

13463. PAS chr3 0561 M9 GPImisfoldII (PAS_chr3_0561_ERAD5B)
   PAS_chr3_0561_M9_misf_G3 → PAS_chr3_0561_M9_misf_G4  (endoplasmic reticulum)

13464. PAS chr3 0561 M9 sec Ubc6p Ubc7p Hrd1p Hrd3p Der1p complex (PAS_chr3_0561_ERADM_sec_Ubc6p_Ubc7p_Hrd1p_Hrd3p_Der1p_complex)
   PAS_chr3_0561_M9_misf_G4 → PAS_chr3_0561_M9_misf_G5  (endoplasmic reticulum)

13465. PAS chr3 0561 M9 ERADM2 sec Ubc6p Ubc7p Doa10p complex (PAS_chr3_0561_ERADM2_sec_Ubc6p_Ubc7p_Doa10p_complex)
   PAS_chr3_0561_M9_misf_G4 → PAS_chr3_0561_M9_misf_G5  (endoplasmic reticulum)

13466. PAS chr3 0561 M9 cycle accumulation (PAS_chr3_0561_cycle_accumulation)
   PAS_chr3_0561_M9_misf → PAS_chr3_0561_M9_misf2  (endoplasmic reticulum)

13467. PAS chr3 0561 M9 cycle accumulation sec acc kar2p complex (PAS_chr3_0561_cycle_accumulation_sec_acc_Kar2p_complex)
   160 ATP + 160 H2O + PAS_chr3_0561_M9_misf2 → 160 ADP + 160 Phosphate + 160 H+ + PAS_chr3_0561_M9_misfolding_acc  (endoplasmic reticulum)

13468. PAS_chr3_0566 folding into c (PAS_chr3_0566_folding_c)
   PAS_chr3_0566_peptide → PAS_chr3_0566_folding  (cytoplasm)

13469. PAS_chr3_0566 Misfolding (PAS_chr3_0566_misfold_c)
   PAS_chr3_0566_folding → PAS_chr3_0566_misfolding  (cytoplasm)

13470. PAS_chr3_0566 Misfolding (PAS_chr3_0566_degradation_misfolding_c)
   PAS_chr3_0566_misfolding → PAS_chr3_0566_subunit  (cytoplasm)

13471. r_PAS_chr3_0566_subunit_degradation
   507 H2O + 507 ATP + PAS_chr3_0566_subunit → 507 H+ + 507 Phosphate + 12 L-Glutamine + 25 L-Glutamate + 507 ADP + 6 L-Methionine + 32 L-Serine + 36 L-Alanine + 18 L-Aspartate + 30 Glycine + 20 L-Asparagine + 11 L-Arginine + 2 L-Tryptophan + 16 L-Phenylalanine + 27 L-Lysine + 14 L-Tyrosine + 20 L-Threonine + L-Cysteine + 37 L-Leucine + 9 L-Histidine + 35 L-Valine + 15 L-Proline + 25 L-Isoleucine  (cytoplasm)

13472. PAS_chr3_0569 folding into c (PAS_chr3_0569_folding_c)
   PAS_chr3_0569_peptide → PAS_chr3_0569_folding  (cytoplasm)

13473. PAS_chr3_0569 Misfolding (PAS_chr3_0569_misfold_c)
   PAS_chr3_0569_folding → PAS_chr3_0569_misfolding  (cytoplasm)

13474. PAS_chr3_0569 Misfolding (PAS_chr3_0569_degradation_misfolding_c)
   PAS_chr3_0569_misfolding → PAS_chr3_0569_subunit  (cytoplasm)

13475. r_PAS_chr3_0569_subunit_degradation
   877 H2O + 877 ATP + PAS_chr3_0569_subunit → 877 H+ + 877 Phosphate + 22 L-Glutamine + 39 L-Glutamate + 877 ADP + 13 L-Methionine + 43 L-Serine + 38 L-Alanine + 30 L-Aspartate + 59 Glycine + 39 L-Asparagine + 30 L-Arginine + 6 L-Tryptophan + 34 L-Phenylalanine + 38 L-Lysine + 31 L-Tyrosine + 44 L-Threonine + 8 L-Cysteine + 74 L-Leucine + 16 L-Histidine + 49 L-Valine + 30 L-Proline + 33 L-Isoleucine  (cytoplasm)

13476. PAS_chr3_0579_Post_translation_PSTA_sec_RAC_complex
   PAS_chr3_0579_peptide → PAS_chr3_0579_translocate_1  (cytoplasm)

13477. PAS_chr3_0579_Post_translation_PSTA_sec_Ssa1_Ydj1_Snl1_complex
   H2O + ATP + PAS_chr3_0579_translocate_1 → H+ + Phosphate + ADP + PAS_chr3_0579_translocate_2  (cytoplasm)

13478. PAS_chr3_0579_Post_translation_PSTA_sec_SEC61SEC63C_complex
   PAS_chr3_0579_translocate_2 → PAS_chr3_0579_translocate_3  (cytoplasm)

13479. PAS_chr3_0579_ERNG_NG_OSTC_complex ER N-glycosylation (PAS_chr3_0579_ERNG_NG_sec_OSTC_complex)
   2 (Glc)3(GlcNAc)2(Man)9(PP-Dol)1 + PAS_chr3_0579 → 2 Dolichyl phosphate + PAS_chr3_0579_G3M9  (endoplasmic reticulum)

13480. PAS_chr3_0579_ERNG_FLI_NG_Cwh41p_complex ER Glycan trimming I (PAS_chr3_0579_ERNG_FLI_NG_sec_Cwh41p_complex)
   2 H2O + PAS_chr3_0579_G3M9 → 2 D-Glucose + PAS_chr3_0579_G2M9  (endoplasmic reticulum)

13481. PAS_chr3_0579_ERNG_FLII_NG_Rot2p_complex ER Glycan trimming II (PAS_chr3_0579_ERNG_FLII_NG_sec_Rot2p_complex)
   2 H2O + PAS_chr3_0579_G2M9 → 2 D-Glucose + PAS_chr3_0579_G1M9  (endoplasmic reticulum)

13482. PAS_chr3_0579_ERNG_FLIII_NG_Rot2p_complex ER Glycan trimming III (PAS_chr3_0579_ERNG_FLIII_NG_sec_Rot2p_complex)
   2 H2O + PAS_chr3_0579_G1M9 → 2 D-Glucose + PAS_chr3_0579_M9  (endoplasmic reticulum)

13483. PAS_chr3_0579_ERNG_FLIV_NG_Mns1p_complex ER demanosylation I (PAS_chr3_0579_ERNG_FLIV_NG_sec_Mns1p_complex)
   2 H2O + PAS_chr3_0579_M9 → 2 D-Mannose + PAS_chr3_0579_M8  (endoplasmic reticulum)

13484. PAS_chr3_0579_M8_s_COPII_normal_ERGL1A_sec_Sec12p_Sar1p_Sec23p_Sec24p_Erv29p_Bet1p_Bos1p_complex Pre budding complex forming for soluble proteins (PAS_chr3_0579_COPII_normal_ERGL1A_sec_Sec12p_Sar1p_Sec23p_Sec24p_Erv29p_Bet1p_Bos1p_complex)
   H2O + GTP + PAS_chr3_0579_M8 → Phosphate + H+ + GDP + PAS_chr3_0579_M8_COP_coated  (endoplasmic reticulum)

13485. PAS_chr3_0579_M8_s_COPII_normal_ERGL1A_sec_Sec12p_Sar1p_Shl23p_Lst1p_Erv29p_Bet1p_Bos1p_complex Pre budding complex forming for soluble proteins (PAS_chr3_0579_COPII_normal_ERGL1A_sec_Sec12p_Sar1p_Shl23p_Lst1p_Erv29p_Bet1p_Bos1p_complex)
   H2O + GTP + PAS_chr3_0579_M8 → Phosphate + H+ + GDP + PAS_chr3_0579_M8_COP_coated  (endoplasmic reticulum)

13486. PAS chr3 0579 M9 ERAD misfold sec Kar2p complex (PAS_chr3_0579_misfold_ERAD_sec_Kar2p_complex)
   17 ATP + 17 H2O + PAS_chr3_0579_M9 → 17 ADP + 17 Phosphate + 17 H+ + PAS_chr3_0579_M9_misf  (endoplasmic reticulum)

13487. PAS chr3 0579 M9 ERAD2B (PAS_chr3_0579_ERAD2B)
   PAS_chr3_0579_M9_misf → PAS_chr3_0579_M9_misf_G1  (endoplasmic reticulum)

13488. PAS_chr3_0579_M9_ER demanosylation_s_ERAD3A_sec_Mns1p_complex (PAS_chr3_0579_ERAD3A_sec_Mns1p_complex)
   2 H2O + PAS_chr3_0579_M9_misf_G1 → 2 D-Mannose + PAS_chr3_0579_M9_misf_G2  (endoplasmic reticulum)

13489. PAS_chr3_0579_M9_ERNG_FL_NG_Htm1p_Pdi1P complex ER demanosylation (PAS_chr3_0579_ERAD4A_sec_Mnl1p_Pdi1p_complex)
   2 H2O + PAS_chr3_0579_M9_misf_G2 → 2 D-Mannose + PAS_chr3_0579_M9_misf_G3  (endoplasmic reticulum)

13490. PAS chr3 0579 M9 GPImisfoldII (PAS_chr3_0579_ERAD5B)
   PAS_chr3_0579_M9_misf_G3 → PAS_chr3_0579_M9_misf_G4  (endoplasmic reticulum)

13491. PAS_chr3_0579_M9_Survaliancecplx formation of misfoled protein_Yos9p_Hrd3p_Hrd1p_Usa1p_Der1p (PAS_chr3_0579_ERADL_sec_Ubc6p_Ubc7p_Yos9p_Hrd1p_Hrd3p_Der1p_Usa1p_complex)
   PAS_chr3_0579_M9_misf_G4 → PAS_chr3_0579_M9_misf_G5  (endoplasmic reticulum)

13492. PAS chr3 0579 M9 cycle accumulation (PAS_chr3_0579_cycle_accumulation)
   PAS_chr3_0579_M9_misf → PAS_chr3_0579_M9_misf2  (endoplasmic reticulum)

13493. PAS chr3 0579 M9 cycle accumulation sec acc kar2p complex (PAS_chr3_0579_cycle_accumulation_sec_acc_Kar2p_complex)
   170 ATP + 170 H2O + PAS_chr3_0579_M9_misf2 → 170 ADP + 170 Phosphate + 170 H+ + PAS_chr3_0579_M9_misfolding_acc  (endoplasmic reticulum)

13494. PAS_chr3_0591 folding into c (PAS_chr3_0591_folding_c)
   PAS_chr3_0591_peptide → PAS_chr3_0591_folding  (cytoplasm)

13495. PAS_chr3_0591 Misfolding (PAS_chr3_0591_misfold_c)
   PAS_chr3_0591_folding → PAS_chr3_0591_misfolding  (cytoplasm)

13496. PAS_chr3_0591 Misfolding (PAS_chr3_0591_degradation_misfolding_c)
   PAS_chr3_0591_misfolding → PAS_chr3_0591_subunit  (cytoplasm)

13497. r_PAS_chr3_0591_subunit_degradation
   488 H2O + 488 ATP + PAS_chr3_0591_subunit → 488 H+ + 488 Phosphate + 14 L-Glutamine + 21 L-Glutamate + 488 ADP + 12 L-Methionine + 36 L-Serine + 23 L-Alanine + 19 L-Aspartate + 32 Glycine + 16 L-Asparagine + 13 L-Arginine + 2 L-Tryptophan + 17 L-Phenylalanine + 20 L-Lysine + 11 L-Tyrosine + 25 L-Threonine + 8 L-Cysteine + 33 L-Leucine + 7 L-Histidine + 26 L-Valine + 14 L-Proline + 28 L-Isoleucine  (cytoplasm)

13498. PAS_chr3_0597_Post_translation_PSTA_sec_RAC_complex
   PAS_chr3_0597_peptide → PAS_chr3_0597_translocate_1  (cytoplasm)

13499. PAS_chr3_0597_Post_translation_PSTA_sec_Ssa1_Ydj1_Snl1_complex
   H2O + ATP + PAS_chr3_0597_translocate_1 → H+ + Phosphate + ADP + PAS_chr3_0597_translocate_2  (cytoplasm)

13500. PAS_chr3_0597_Post_translation_PSTA_sec_SEC61SEC63C_complex
   PAS_chr3_0597_translocate_2 → PAS_chr3_0597_translocate_3  (cytoplasm)

13501. PAS_chr3_0602_Post_translation_PSTA_sec_RAC_complex
   PAS_chr3_0602_peptide → PAS_chr3_0602_translocate_1  (cytoplasm)

13502. PAS_chr3_0602_Post_translation_PSTA_sec_Ssa1_Ydj1_Snl1_complex
   H2O + ATP + PAS_chr3_0602_translocate_1 → H+ + Phosphate + ADP + PAS_chr3_0602_translocate_2  (cytoplasm)

13503. PAS_chr3_0602_Post_translation_PSTA_sec_SEC61SEC63C_complex
   PAS_chr3_0602_translocate_2 → PAS_chr3_0602_translocate_3  (cytoplasm)

13504. PAS_chr3_0604 folding into c (PAS_chr3_0604_folding_c)
   PAS_chr3_0604_peptide → PAS_chr3_0604_folding  (cytoplasm)

13505. PAS_chr3_0604 Misfolding (PAS_chr3_0604_misfold_c)
   PAS_chr3_0604_folding → PAS_chr3_0604_misfolding  (cytoplasm)

13506. PAS_chr3_0604 Misfolding (PAS_chr3_0604_degradation_misfolding_c)
   PAS_chr3_0604_misfolding → PAS_chr3_0604_subunit  (cytoplasm)

13507. r_PAS_chr3_0604_subunit_degradation
   443 H2O + 443 ATP + PAS_chr3_0604_subunit → 443 H+ + 443 Phosphate + 14 L-Glutamine + 28 L-Glutamate + 443 ADP + 4 L-Methionine + 32 L-Serine + 19 L-Alanine + 16 L-Aspartate + 23 Glycine + 20 L-Asparagine + 10 L-Arginine + 2 L-Tryptophan + 8 L-Phenylalanine + 17 L-Lysine + 12 L-Tyrosine + 21 L-Threonine + 6 L-Cysteine + 32 L-Leucine + 6 L-Histidine + 29 L-Valine + 14 L-Proline + 29 L-Isoleucine  (cytoplasm)

13508. PAS_chr3_0606 folding into c (PAS_chr3_0606_folding_c)
   PAS_chr3_0606_peptide → PAS_chr3_0606_folding  (cytoplasm)

13509. PAS_chr3_0606 Misfolding (PAS_chr3_0606_misfold_c)
   PAS_chr3_0606_folding → PAS_chr3_0606_misfolding  (cytoplasm)

13510. PAS_chr3_0606 Misfolding (PAS_chr3_0606_degradation_misfolding_c)
   PAS_chr3_0606_misfolding → PAS_chr3_0606_subunit  (cytoplasm)

13511. r_PAS_chr3_0606_subunit_degradation
   2750 H2O + 2750 ATP + PAS_chr3_0606_subunit → 2750 H+ + 2750 Phosphate + 72 L-Glutamine + 126 L-Glutamate + 2750 ADP + 39 L-Methionine + 198 L-Serine + 93 L-Alanine + 138 L-Aspartate + 88 Glycine + 120 L-Asparagine + 89 L-Arginine + 24 L-Tryptophan + 128 L-Phenylalanine + 137 L-Lysine + 67 L-Tyrosine + 121 L-Threonine + 31 L-Cysteine + 260 L-Leucine + 51 L-Histidine + 104 L-Valine + 69 L-Proline + 162 L-Isoleucine  (cytoplasm)

13512. PAS_chr3_0620_Post_translation_PSTA_sec_RAC_complex
   PAS_chr3_0620_peptide → PAS_chr3_0620_translocate_1  (cytoplasm)

13513. PAS_chr3_0620_Post_translation_PSTA_sec_Ssa1_Ydj1_Snl1_complex
   H2O + ATP + PAS_chr3_0620_translocate_1 → H+ + Phosphate + ADP + PAS_chr3_0620_translocate_2  (cytoplasm)

13514. PAS_chr3_0620_Post_translation_PSTA_sec_SEC61SEC63C_complex
   PAS_chr3_0620_translocate_2 → PAS_chr3_0620_translocate_3  (cytoplasm)

13515. PAS_chr3_0630 folding into c (PAS_chr3_0630_folding_c)
   PAS_chr3_0630_peptide → PAS_chr3_0630_folding  (cytoplasm)

13516. PAS_chr3_0630 Misfolding (PAS_chr3_0630_misfold_c)
   PAS_chr3_0630_folding → PAS_chr3_0630_misfolding  (cytoplasm)

13517. PAS_chr3_0630 Misfolding (PAS_chr3_0630_degradation_misfolding_c)
   PAS_chr3_0630_misfolding → PAS_chr3_0630_subunit  (cytoplasm)

13518. r_PAS_chr3_0630_subunit_degradation
   371 H2O + 371 ATP + PAS_chr3_0630_subunit → 371 H+ + 371 Phosphate + 13 L-Glutamine + 21 L-Glutamate + 371 ADP + 6 L-Methionine + 20 L-Serine + 8 L-Alanine + 17 L-Aspartate + 8 Glycine + 18 L-Asparagine + 12 L-Arginine + 5 L-Tryptophan + 12 L-Phenylalanine + 21 L-Lysine + 10 L-Tyrosine + 16 L-Threonine + 4 L-Cysteine + 36 L-Leucine + 12 L-Histidine + 11 L-Valine + 12 L-Proline + 25 L-Isoleucine  (cytoplasm)

13519. PAS_chr3_0634 folding into c (PAS_chr3_0634_folding_c)
   PAS_chr3_0634_peptide → PAS_chr3_0634_folding  (cytoplasm)

13520. PAS_chr3_0634 Misfolding (PAS_chr3_0634_misfold_c)
   PAS_chr3_0634_folding → PAS_chr3_0634_misfolding  (cytoplasm)

13521. PAS_chr3_0634 Misfolding (PAS_chr3_0634_degradation_misfolding_c)
   PAS_chr3_0634_misfolding → PAS_chr3_0634_subunit  (cytoplasm)

13522. r_PAS_chr3_0634_subunit_degradation
   536 H2O + 536 ATP + PAS_chr3_0634_subunit → 536 H+ + 536 Phosphate + 11 L-Glutamine + 31 L-Glutamate + 536 ADP + 14 L-Methionine + 30 L-Serine + 40 L-Alanine + 25 L-Aspartate + 38 Glycine + 15 L-Asparagine + 13 L-Arginine + L-Tryptophan + 15 L-Phenylalanine + 27 L-Lysine + 18 L-Tyrosine + 14 L-Threonine + 7 L-Cysteine + 28 L-Leucine + 13 L-Histidine + 23 L-Valine + 22 L-Proline + 29 L-Isoleucine  (cytoplasm)

13523. PAS_chr3_0646 folding into c (PAS_chr3_0646_folding_c)
   PAS_chr3_0646_peptide → PAS_chr3_0646_folding  (cytoplasm)

13524. PAS_chr3_0646 Misfolding (PAS_chr3_0646_misfold_c)
   PAS_chr3_0646_folding → PAS_chr3_0646_misfolding  (cytoplasm)

13525. PAS_chr3_0646 Misfolding (PAS_chr3_0646_degradation_misfolding_c)
   PAS_chr3_0646_misfolding → PAS_chr3_0646_subunit  (cytoplasm)

13526. r_PAS_chr3_0646_subunit_degradation
   2215 H2O + 2215 ATP + PAS_chr3_0646_subunit → 2215 H+ + 2215 Phosphate + 77 L-Glutamine + 127 L-Glutamate + 2215 ADP + 32 L-Methionine + 159 L-Serine + 86 L-Alanine + 124 L-Aspartate + 82 Glycine + 85 L-Asparagine + 121 L-Arginine + 29 L-Tryptophan + 65 L-Phenylalanine + 128 L-Lysine + 52 L-Tyrosine + 85 L-Threonine + 8 L-Cysteine + 141 L-Leucine + 47 L-Histidine + 90 L-Valine + 71 L-Proline + 96 L-Isoleucine  (cytoplasm)

13527. PAS_chr3_0648 folding into c (PAS_chr3_0648_folding_c)
   PAS_chr3_0648_peptide → PAS_chr3_0648_folding  (cytoplasm)

13528. PAS_chr3_0648 Misfolding (PAS_chr3_0648_misfold_c)
   PAS_chr3_0648_folding → PAS_chr3_0648_misfolding  (cytoplasm)

13529. PAS_chr3_0648 Misfolding (PAS_chr3_0648_degradation_misfolding_c)
   PAS_chr3_0648_misfolding → PAS_chr3_0648_subunit  (cytoplasm)

13530. r_PAS_chr3_0648_subunit_degradation
   448 H2O + 448 ATP + PAS_chr3_0648_subunit → 448 H+ + 448 Phosphate + 10 L-Glutamine + 19 L-Glutamate + 448 ADP + 12 L-Methionine + 18 L-Serine + 40 L-Alanine + 18 L-Aspartate + 29 Glycine + 17 L-Asparagine + 14 L-Arginine + 2 L-Tryptophan + 15 L-Phenylalanine + 20 L-Lysine + 7 L-Tyrosine + 23 L-Threonine + 5 L-Cysteine + 31 L-Leucine + 7 L-Histidine + 32 L-Valine + 13 L-Proline + 14 L-Isoleucine  (cytoplasm)

13531. PAS_chr3_0649_Post_translation_PSTA_sec_RAC_complex
   PAS_chr3_0649_peptide → PAS_chr3_0649_translocate_1  (cytoplasm)

13532. PAS_chr3_0649_Post_translation_PSTA_sec_Ssa1_Ydj1_Snl1_complex
   H2O + ATP + PAS_chr3_0649_translocate_1 → H+ + Phosphate + ADP + PAS_chr3_0649_translocate_2  (cytoplasm)

13533. PAS_chr3_0649_Post_translation_PSTA_sec_SEC61SEC63C_complex
   PAS_chr3_0649_translocate_2 → PAS_chr3_0649_translocate_3  (cytoplasm)

13534. PAS_chr3_0649_ERNG_NG_OSTC_complex ER N-glycosylation (PAS_chr3_0649_ERNG_NG_sec_OSTC_complex)
   (Glc)3(GlcNAc)2(Man)9(PP-Dol)1 + PAS_chr3_0649 → Dolichyl phosphate + PAS_chr3_0649_G3M9  (endoplasmic reticulum)

13535. PAS_chr3_0649_ERNG_FLI_NG_Cwh41p_complex ER Glycan trimming I (PAS_chr3_0649_ERNG_FLI_NG_sec_Cwh41p_complex)
   H2O + PAS_chr3_0649_G3M9 → D-Glucose + PAS_chr3_0649_G2M9  (endoplasmic reticulum)

13536. PAS_chr3_0649_ERNG_FLII_NG_Rot2p_complex ER Glycan trimming II (PAS_chr3_0649_ERNG_FLII_NG_sec_Rot2p_complex)
   H2O + PAS_chr3_0649_G2M9 → D-Glucose + PAS_chr3_0649_G1M9  (endoplasmic reticulum)

13537. PAS_chr3_0649_ERNG_FLIII_NG_Rot2p_complex ER Glycan trimming III (PAS_chr3_0649_ERNG_FLIII_NG_sec_Rot2p_complex)
   H2O + PAS_chr3_0649_G1M9 → D-Glucose + PAS_chr3_0649_M9  (endoplasmic reticulum)

13538. PAS_chr3_0649_ERNG_FLIV_NG_Mns1p_complex ER demanosylation I (PAS_chr3_0649_ERNG_FLIV_NG_sec_Mns1p_complex)
   H2O + PAS_chr3_0649_M9 → D-Mannose + PAS_chr3_0649_M8  (endoplasmic reticulum)

13539. PAS_chr3_0649_M8_COPII_TransM_ERGL1B_sec_Sec12p_Sar1p_Sec23p_Sec24p_Bet1p_Bos1p_complex Pre budding complex forming for soluble proteins (PAS_chr3_0649_COPII_TransM_ERGL1B_sec_Sec12p_Sar1p_Sec23p_Sec24p_Bet1p_Bos1p_complex)
   H2O + GTP + PAS_chr3_0649_M8 → Phosphate + H+ + GDP + PAS_chr3_0649_M8_COP_coated  (endoplasmic reticulum)

13540. PAS_chr3_0649_M8_COPII_TransM_ERGL1B_sec_Sec12p_Sar1p_Shl23p_Lst1p_Bet1p_Bos1p_complex Pre budding complex forming for soluble proteins (PAS_chr3_0649_COPII_TransM_ERGL1B_sec_Sec12p_Sar1p_Shl23p_Lst1p_Bet1p_Bos1p_complex)
   H2O + GTP + PAS_chr3_0649_M8 → Phosphate + H+ + GDP + PAS_chr3_0649_M8_COP_coated  (endoplasmic reticulum)

13541. PAS chr3 0649 M9 ERAD misfold sec Kar2p complex (PAS_chr3_0649_misfold_ERAD_sec_Kar2p_complex)
   13 ATP + 13 H2O + PAS_chr3_0649_M9 → 13 ADP + 13 Phosphate + 13 H+ + PAS_chr3_0649_M9_misf  (endoplasmic reticulum)

13542. PAS chr3 0649 M9 ERAD2B (PAS_chr3_0649_ERAD2B)
   PAS_chr3_0649_M9_misf → PAS_chr3_0649_M9_misf_G1  (endoplasmic reticulum)

13543. PAS_chr3_0649_M9_ER demanosylation_s_ERAD3A_sec_Mns1p_complex (PAS_chr3_0649_ERAD3A_sec_Mns1p_complex)
   H2O + PAS_chr3_0649_M9_misf_G1 → D-Mannose + PAS_chr3_0649_M9_misf_G2  (endoplasmic reticulum)

13544. PAS_chr3_0649_M9_ERNG_FL_NG_Htm1p_Pdi1P complex ER demanosylation (PAS_chr3_0649_ERAD4A_sec_Mnl1p_Pdi1p_complex)
   H2O + PAS_chr3_0649_M9_misf_G2 → D-Mannose + PAS_chr3_0649_M9_misf_G3  (endoplasmic reticulum)

13545. PAS chr3 0649 M9 GPImisfoldII (PAS_chr3_0649_ERAD5B)
   PAS_chr3_0649_M9_misf_G3 → PAS_chr3_0649_M9_misf_G4  (endoplasmic reticulum)

13546. PAS_chr3_0649_M9_Survaliancecplx formation of misfoled protein_Yos9p_Hrd3p_Hrd1p_Usa1p_Der1p (PAS_chr3_0649_ERADL_sec_Ubc6p_Ubc7p_Yos9p_Hrd1p_Hrd3p_Der1p_Usa1p_complex)
   PAS_chr3_0649_M9_misf_G4 → PAS_chr3_0649_M9_misf_G5  (endoplasmic reticulum)

13547. PAS chr3 0649 M9 cycle accumulation (PAS_chr3_0649_cycle_accumulation)
   PAS_chr3_0649_M9_misf → PAS_chr3_0649_M9_misf2  (endoplasmic reticulum)

13548. PAS chr3 0649 M9 cycle accumulation sec acc kar2p complex (PAS_chr3_0649_cycle_accumulation_sec_acc_Kar2p_complex)
   130 ATP + 130 H2O + PAS_chr3_0649_M9_misf2 → 130 ADP + 130 Phosphate + 130 H+ + PAS_chr3_0649_M9_misfolding_acc  (endoplasmic reticulum)

13549. PAS_chr3_0667 folding into c (PAS_chr3_0667_folding_c)
   PAS_chr3_0667_peptide → PAS_chr3_0667_folding  (cytoplasm)

13550. PAS_chr3_0667 Misfolding (PAS_chr3_0667_misfold_c)
   PAS_chr3_0667_folding → PAS_chr3_0667_misfolding  (cytoplasm)

13551. PAS_chr3_0667 Misfolding (PAS_chr3_0667_degradation_misfolding_c)
   PAS_chr3_0667_misfolding → PAS_chr3_0667_subunit  (cytoplasm)

13552. r_PAS_chr3_0667_subunit_degradation
   258 H2O + 258 ATP + PAS_chr3_0667_subunit → 258 H+ + 258 Phosphate + 5 L-Glutamine + 21 L-Glutamate + 258 ADP + 2 L-Methionine + 13 L-Serine + 12 L-Alanine + 12 L-Aspartate + 13 Glycine + 10 L-Asparagine + 13 L-Arginine + 2 L-Tryptophan + 6 L-Phenylalanine + 16 L-Lysine + 6 L-Tyrosine + 11 L-Threonine + 2 L-Cysteine + 18 L-Leucine + 5 L-Histidine + 10 L-Valine + 7 L-Proline + 16 L-Isoleucine  (cytoplasm)

13553. PAS_chr3_0674_Post_translation_PSTA_sec_RAC_complex
   PAS_chr3_0674_peptide → PAS_chr3_0674_translocate_1  (cytoplasm)

13554. PAS_chr3_0674_Post_translation_PSTA_sec_Ssa1_Ydj1_Snl1_complex
   H2O + ATP + PAS_chr3_0674_translocate_1 → H+ + Phosphate + ADP + PAS_chr3_0674_translocate_2  (cytoplasm)

13555. PAS_chr3_0674_Post_translation_PSTA_sec_SEC61SEC63C_complex
   PAS_chr3_0674_translocate_2 → PAS_chr3_0674_translocate_3  (cytoplasm)

13556. PAS_chr3_0674_ERNG_NG_OSTC_complex ER N-glycosylation (PAS_chr3_0674_ERNG_NG_sec_OSTC_complex)
   2 (Glc)3(GlcNAc)2(Man)9(PP-Dol)1 + PAS_chr3_0674 → 2 Dolichyl phosphate + PAS_chr3_0674_G3M9  (endoplasmic reticulum)

13557. PAS_chr3_0674_ERNG_FLI_NG_Cwh41p_complex ER Glycan trimming I (PAS_chr3_0674_ERNG_FLI_NG_sec_Cwh41p_complex)
   2 H2O + PAS_chr3_0674_G3M9 → 2 D-Glucose + PAS_chr3_0674_G2M9  (endoplasmic reticulum)

13558. PAS_chr3_0674_ERNG_FLII_NG_Rot2p_complex ER Glycan trimming II (PAS_chr3_0674_ERNG_FLII_NG_sec_Rot2p_complex)
   2 H2O + PAS_chr3_0674_G2M9 → 2 D-Glucose + PAS_chr3_0674_G1M9  (endoplasmic reticulum)

13559. PAS_chr3_0674_ERNG_FLIII_NG_Rot2p_complex ER Glycan trimming III (PAS_chr3_0674_ERNG_FLIII_NG_sec_Rot2p_complex)
   2 H2O + PAS_chr3_0674_G1M9 → 2 D-Glucose + PAS_chr3_0674_M9  (endoplasmic reticulum)

13560. PAS_chr3_0674_ERNG_FLIV_NG_Mns1p_complex ER demanosylation I (PAS_chr3_0674_ERNG_FLIV_NG_sec_Mns1p_complex)
   2 H2O + PAS_chr3_0674_M9 → 2 D-Mannose + PAS_chr3_0674_M8  (endoplasmic reticulum)

13561. PAS_chr3_0674_M8_COPII_TransM_ERGL1B_sec_Sec12p_Sar1p_Sec23p_Sec24p_Bet1p_Bos1p_complex Pre budding complex forming for soluble proteins (PAS_chr3_0674_COPII_TransM_ERGL1B_sec_Sec12p_Sar1p_Sec23p_Sec24p_Bet1p_Bos1p_complex)
   H2O + GTP + PAS_chr3_0674_M8 → Phosphate + H+ + GDP + PAS_chr3_0674_M8_COP_coated  (endoplasmic reticulum)

13562. PAS_chr3_0674_M8_COPII_TransM_ERGL1B_sec_Sec12p_Sar1p_Shl23p_Lst1p_Bet1p_Bos1p_complex Pre budding complex forming for soluble proteins (PAS_chr3_0674_COPII_TransM_ERGL1B_sec_Sec12p_Sar1p_Shl23p_Lst1p_Bet1p_Bos1p_complex)
   H2O + GTP + PAS_chr3_0674_M8 → Phosphate + H+ + GDP + PAS_chr3_0674_M8_COP_coated  (endoplasmic reticulum)

13563. PAS chr3 0674 M9 ERAD misfold sec Kar2p complex (PAS_chr3_0674_misfold_ERAD_sec_Kar2p_complex)
   13 ATP + 13 H2O + PAS_chr3_0674_M9 → 13 ADP + 13 Phosphate + 13 H+ + PAS_chr3_0674_M9_misf  (endoplasmic reticulum)

13564. PAS chr3 0674 M9 ERAD2B (PAS_chr3_0674_ERAD2B)
   PAS_chr3_0674_M9_misf → PAS_chr3_0674_M9_misf_G1  (endoplasmic reticulum)

13565. PAS_chr3_0674_M9_ER demanosylation_s_ERAD3A_sec_Mns1p_complex (PAS_chr3_0674_ERAD3A_sec_Mns1p_complex)
   2 H2O + PAS_chr3_0674_M9_misf_G1 → 2 D-Mannose + PAS_chr3_0674_M9_misf_G2  (endoplasmic reticulum)

13566. PAS_chr3_0674_M9_ERNG_FL_NG_Htm1p_Pdi1P complex ER demanosylation (PAS_chr3_0674_ERAD4A_sec_Mnl1p_Pdi1p_complex)
   2 H2O + PAS_chr3_0674_M9_misf_G2 → 2 D-Mannose + PAS_chr3_0674_M9_misf_G3  (endoplasmic reticulum)

13567. PAS chr3 0674 M9 GPImisfoldII (PAS_chr3_0674_ERAD5B)
   PAS_chr3_0674_M9_misf_G3 → PAS_chr3_0674_M9_misf_G4  (endoplasmic reticulum)

13568. PAS_chr3_0674_M9_Survaliancecplx formation of misfoled protein_Yos9p_Hrd3p_Hrd1p_Usa1p_Der1p (PAS_chr3_0674_ERADL_sec_Ubc6p_Ubc7p_Yos9p_Hrd1p_Hrd3p_Der1p_Usa1p_complex)
   PAS_chr3_0674_M9_misf_G4 → PAS_chr3_0674_M9_misf_G5  (endoplasmic reticulum)

13569. PAS chr3 0674 M9 cycle accumulation (PAS_chr3_0674_cycle_accumulation)
   PAS_chr3_0674_M9_misf → PAS_chr3_0674_M9_misf2  (endoplasmic reticulum)

13570. PAS chr3 0674 M9 cycle accumulation sec acc kar2p complex (PAS_chr3_0674_cycle_accumulation_sec_acc_Kar2p_complex)
   130 ATP + 130 H2O + PAS_chr3_0674_M9_misf2 → 130 ADP + 130 Phosphate + 130 H+ + PAS_chr3_0674_M9_misfolding_acc  (endoplasmic reticulum)

13571. PAS_chr3_0675 folding into c (PAS_chr3_0675_folding_c)
   PAS_chr3_0675_peptide → PAS_chr3_0675_folding  (cytoplasm)

13572. PAS_chr3_0675 Misfolding (PAS_chr3_0675_misfold_c)
   PAS_chr3_0675_folding → PAS_chr3_0675_misfolding  (cytoplasm)

13573. PAS_chr3_0675 Misfolding (PAS_chr3_0675_degradation_misfolding_c)
   PAS_chr3_0675_misfolding → PAS_chr3_0675_subunit  (cytoplasm)

13574. r_PAS_chr3_0675_subunit_degradation
   748 H2O + 748 ATP + PAS_chr3_0675_subunit → 748 H+ + 748 Phosphate + 8 L-Glutamine + 41 L-Glutamate + 748 ADP + 12 L-Methionine + 38 L-Serine + 49 L-Alanine + 48 L-Aspartate + 35 Glycine + 14 L-Asparagine + 30 L-Arginine + 12 L-Tryptophan + 24 L-Phenylalanine + 43 L-Lysine + 24 L-Tyrosine + 28 L-Threonine + 9 L-Cysteine + 41 L-Leucine + 17 L-Histidine + 32 L-Valine + 33 L-Proline + 39 L-Isoleucine  (cytoplasm)

13575. PAS_chr3_0676 folding into c (PAS_chr3_0676_folding_c)
   PAS_chr3_0676_peptide → PAS_chr3_0676_folding  (cytoplasm)

13576. PAS_chr3_0676 Misfolding (PAS_chr3_0676_misfold_c)
   PAS_chr3_0676_folding → PAS_chr3_0676_misfolding  (cytoplasm)

13577. PAS_chr3_0676 Misfolding (PAS_chr3_0676_degradation_misfolding_c)
   PAS_chr3_0676_misfolding → PAS_chr3_0676_subunit  (cytoplasm)

13578. r_PAS_chr3_0676_subunit_degradation
   534 H2O + 534 ATP + PAS_chr3_0676_subunit → 534 H+ + 534 Phosphate + 16 L-Glutamine + 32 L-Glutamate + 534 ADP + 5 L-Methionine + 43 L-Serine + 23 L-Alanine + 24 L-Aspartate + 28 Glycine + 19 L-Asparagine + 11 L-Arginine + 4 L-Tryptophan + 20 L-Phenylalanine + 39 L-Lysine + 11 L-Tyrosine + 19 L-Threonine + 5 L-Cysteine + 39 L-Leucine + 5 L-Histidine + 25 L-Valine + 19 L-Proline + 25 L-Isoleucine  (cytoplasm)

13579. PAS_chr3_0693 folding into c (PAS_chr3_0693_folding_c)
   PAS_chr3_0693_peptide → PAS_chr3_0693_folding  (cytoplasm)

13580. PAS_chr3_0693 Misfolding (PAS_chr3_0693_misfold_c)
   PAS_chr3_0693_folding → PAS_chr3_0693_misfolding  (cytoplasm)

13581. PAS_chr3_0693 Misfolding (PAS_chr3_0693_degradation_misfolding_c)
   PAS_chr3_0693_misfolding → PAS_chr3_0693_subunit  (cytoplasm)

13582. r_PAS_chr3_0693_subunit_degradation
   325 H2O + 325 ATP + PAS_chr3_0693_subunit → 325 H+ + 325 Phosphate + 10 L-Glutamine + 20 L-Glutamate + 325 ADP + 4 L-Methionine + 17 L-Serine + 12 L-Alanine + 15 L-Aspartate + 16 Glycine + 9 L-Asparagine + 21 L-Arginine + 5 L-Tryptophan + 5 L-Phenylalanine + 12 L-Lysine + 14 L-Tyrosine + 9 L-Threonine + 3 L-Cysteine + 26 L-Leucine + 7 L-Histidine + 16 L-Valine + 12 L-Proline + 18 L-Isoleucine  (cytoplasm)

13583. PAS_chr3_0704 folding into c (PAS_chr3_0704_folding_c)
   PAS_chr3_0704_peptide → PAS_chr3_0704_folding  (cytoplasm)

13584. PAS_chr3_0704 Misfolding (PAS_chr3_0704_misfold_c)
   PAS_chr3_0704_folding → PAS_chr3_0704_misfolding  (cytoplasm)

13585. PAS_chr3_0704 Misfolding (PAS_chr3_0704_degradation_misfolding_c)
   PAS_chr3_0704_misfolding → PAS_chr3_0704_subunit  (cytoplasm)

13586. r_PAS_chr3_0704_subunit_degradation
   299 H2O + 299 ATP + PAS_chr3_0704_subunit → 299 H+ + 299 Phosphate + 7 L-Glutamine + 32 L-Glutamate + 299 ADP + 3 L-Methionine + 16 L-Serine + 24 L-Alanine + 14 L-Aspartate + 8 Glycine + 6 L-Asparagine + 12 L-Arginine + 9 L-Phenylalanine + 29 L-Lysine + 3 L-Tyrosine + 6 L-Threonine + 26 L-Leucine + 19 L-Valine + 2 L-Proline + 15 L-Isoleucine  (cytoplasm)

13587. PAS_chr3_0726 folding into c (PAS_chr3_0726_folding_c)
   PAS_chr3_0726_peptide → PAS_chr3_0726_folding  (cytoplasm)

13588. PAS_chr3_0726 Misfolding (PAS_chr3_0726_misfold_c)
   PAS_chr3_0726_folding → PAS_chr3_0726_misfolding  (cytoplasm)

13589. PAS_chr3_0726 Misfolding (PAS_chr3_0726_degradation_misfolding_c)
   PAS_chr3_0726_misfolding → PAS_chr3_0726_subunit  (cytoplasm)

13590. r_PAS_chr3_0726_subunit_degradation
   202 H2O + 202 ATP + PAS_chr3_0726_subunit → 202 H+ + 202 Phosphate + 6 L-Glutamine + 10 L-Glutamate + 202 ADP + 5 L-Methionine + 12 L-Serine + 11 L-Alanine + 8 L-Aspartate + 8 Glycine + 8 L-Asparagine + 6 L-Arginine + 10 L-Phenylalanine + 9 L-Lysine + 3 L-Tyrosine + 10 L-Threonine + 5 L-Cysteine + 19 L-Leucine + 3 L-Histidine + 7 L-Valine + 9 L-Proline + 8 L-Isoleucine  (cytoplasm)

13591. PAS_chr3_0731 folding into c (PAS_chr3_0731_folding_c)
   PAS_chr3_0731_peptide → PAS_chr3_0731_folding  (cytoplasm)

13592. PAS_chr3_0731 Misfolding (PAS_chr3_0731_misfold_c)
   PAS_chr3_0731_folding → PAS_chr3_0731_misfolding  (cytoplasm)

13593. PAS_chr3_0731 Misfolding (PAS_chr3_0731_degradation_misfolding_c)
   PAS_chr3_0731_misfolding → PAS_chr3_0731_subunit  (cytoplasm)

13594. r_PAS_chr3_0731_subunit_degradation
   796 H2O + 796 ATP + PAS_chr3_0731_subunit → 796 H+ + 796 Phosphate + 22 L-Glutamine + 47 L-Glutamate + 796 ADP + 8 L-Methionine + 44 L-Serine + 63 L-Alanine + 45 L-Aspartate + 40 Glycine + 24 L-Asparagine + 25 L-Arginine + L-Tryptophan + 29 L-Phenylalanine + 50 L-Lysine + 8 L-Tyrosine + 43 L-Threonine + 3 L-Cysteine + 50 L-Leucine + 5 L-Histidine + 49 L-Valine + 20 L-Proline + 38 L-Isoleucine  (cytoplasm)

13595. sec_RAC_complex_formation
   PAS_chr3_0731_folding + PAS_chr1-1_0036_folding + PAS_chr2-1_0282_folding → sec_RAC_complex  (cytoplasm)

13596. PAS_chr3_0733_Post_translation_PSTA_sec_RAC_complex
   PAS_chr3_0733_peptide → PAS_chr3_0733_translocate_1  (cytoplasm)

13597. PAS_chr3_0733_Post_translation_PSTA_sec_Ssa1_Ydj1_Snl1_complex
   H2O + ATP + PAS_chr3_0733_translocate_1 → H+ + Phosphate + ADP + PAS_chr3_0733_translocate_2  (cytoplasm)

13598. PAS_chr3_0733_Post_translation_PSTA_sec_SEC61SEC63C_complex
   PAS_chr3_0733_translocate_2 → PAS_chr3_0733_translocate_3  (cytoplasm)

13599. PAS_chr3_0733_OG_EROG_Pmt2p_Pmt5p_Pmt1p_Pmt6p_Pmt4p_complex ER O-glycosylation (PAS_chr3_0733_OG_EROG_sec_Pmt2p_Pmt5p_Pmt1p_Pmt6p_Pmt4p_complex)
   Dolichyl phosphate D-mannose + PAS_chr3_0733 → Dolichyl phosphate + PAS_chr3_0733_OG_M1  (endoplasmic reticulum)

13600. PAS_chr3_0733_OG_M1_ERNG_NG_OSTC_complex ER N-glycosylation (PAS_chr3_0733_ERNG_NG_sec_OSTC_complex)
   2 (Glc)3(GlcNAc)2(Man)9(PP-Dol)1 + PAS_chr3_0733_OG_M1 → 2 Dolichyl phosphate + PAS_chr3_0733_OG_M1_G3M9  (endoplasmic reticulum)

13601. PAS_chr3_0733_OG_M1_ERNG_FLI_NG_Cwh41p_complex ER Glycan trimming I (PAS_chr3_0733_ERNG_FLI_NG_sec_Cwh41p_complex)
   2 H2O + PAS_chr3_0733_OG_M1_G3M9 → 2 D-Glucose + PAS_chr3_0733_OG_M1_G2M9  (endoplasmic reticulum)

13602. PAS_chr3_0733_OG_M1_ERNG_FLII_NG_Rot2p_complex ER Glycan trimming II (PAS_chr3_0733_ERNG_FLII_NG_sec_Rot2p_complex)
   2 H2O + PAS_chr3_0733_OG_M1_G2M9 → 2 D-Glucose + PAS_chr3_0733_OG_M1_G1M9  (endoplasmic reticulum)

13603. PAS_chr3_0733_OG_M1_ERNG_FLIII_NG_Rot2p_complex ER Glycan trimming III (PAS_chr3_0733_ERNG_FLIII_NG_sec_Rot2p_complex)
   2 H2O + PAS_chr3_0733_OG_M1_G1M9 → 2 D-Glucose + PAS_chr3_0733_OG_M1_M9  (endoplasmic reticulum)

13604. PAS_chr3_0733_OG_M1_ERNG_FLIV_NG_Mns1p_complex ER demanosylation I (PAS_chr3_0733_ERNG_FLIV_NG_sec_Mns1p_complex)
   2 H2O + PAS_chr3_0733_OG_M1_M9 → 2 D-Mannose + PAS_chr3_0733_OG_M1_M8  (endoplasmic reticulum)

13605. PAS_chr3_0733_OG_M1_M8_COPII_TransM_ERGL1B_sec_Sec12p_Sar1p_Sec23p_Sec24p_Bet1p_Bos1p_complex Pre budding complex forming for soluble proteins (PAS_chr3_0733_COPII_TransM_ERGL1B_sec_Sec12p_Sar1p_Sec23p_Sec24p_Bet1p_Bos1p_complex)
   H2O + GTP + PAS_chr3_0733_OG_M1_M8 → Phosphate + H+ + GDP + PAS_chr3_0733_OG_M1_M8_COP_coated  (endoplasmic reticulum)

13606. PAS_chr3_0733_OG_M1_M8_COPII_TransM_ERGL1B_sec_Sec12p_Sar1p_Shl23p_Lst1p_Bet1p_Bos1p_complex Pre budding complex forming for soluble proteins (PAS_chr3_0733_COPII_TransM_ERGL1B_sec_Sec12p_Sar1p_Shl23p_Lst1p_Bet1p_Bos1p_complex)
   H2O + GTP + PAS_chr3_0733_OG_M1_M8 → Phosphate + H+ + GDP + PAS_chr3_0733_OG_M1_M8_COP_coated  (endoplasmic reticulum)

13607. PAS chr3 0733 OG M1 M9 ERAD misfold sec Kar2p complex (PAS_chr3_0733_misfold_ERAD_sec_Kar2p_complex)
   14 ATP + 14 H2O + PAS_chr3_0733_OG_M1_M9 → 14 ADP + 14 Phosphate + 14 H+ + PAS_chr3_0733_OG_M1_M9_misf  (endoplasmic reticulum)

13608. PAS chr3 0733 OG M1 M9 ERAD2B (PAS_chr3_0733_ERAD2B)
   PAS_chr3_0733_OG_M1_M9_misf → PAS_chr3_0733_OG_M1_M9_misf_G1  (endoplasmic reticulum)

13609. PAS_chr3_0733_OG_M1_M9_ER demanosylation_s_ERAD3A_sec_Mns1p_complex (PAS_chr3_0733_ERAD3A_sec_Mns1p_complex)
   2 H2O + PAS_chr3_0733_OG_M1_M9_misf_G1 → 2 D-Mannose + PAS_chr3_0733_OG_M1_M9_misf_G2  (endoplasmic reticulum)

13610. PAS_chr3_0733_OG_M1_M9_ERNG_FL_NG_Htm1p_Pdi1P complex ER demanosylation (PAS_chr3_0733_ERAD4A_sec_Mnl1p_Pdi1p_complex)
   2 H2O + PAS_chr3_0733_OG_M1_M9_misf_G2 → 2 D-Mannose + PAS_chr3_0733_OG_M1_M9_misf_G3  (endoplasmic reticulum)

13611. PAS chr3 0733 OG M1 M9 GPImisfoldII (PAS_chr3_0733_ERAD5B)
   PAS_chr3_0733_OG_M1_M9_misf_G3 → PAS_chr3_0733_OG_M1_M9_misf_G4  (endoplasmic reticulum)

13612. PAS chr3 0733 OG M1 M9 sec Ubc6p Ubc7p Hrd1p Hrd3p Der1p complex (PAS_chr3_0733_ERADM_sec_Ubc6p_Ubc7p_Hrd1p_Hrd3p_Der1p_complex)
   PAS_chr3_0733_OG_M1_M9_misf_G4 → PAS_chr3_0733_OG_M1_M9_misf_G5  (endoplasmic reticulum)

13613. PAS chr3 0733 OG M1 M9 ERADM2 sec Ubc6p Ubc7p Doa10p complex (PAS_chr3_0733_ERADM2_sec_Ubc6p_Ubc7p_Doa10p_complex)
   PAS_chr3_0733_OG_M1_M9_misf_G4 → PAS_chr3_0733_OG_M1_M9_misf_G5  (endoplasmic reticulum)

13614. PAS chr3 0733 OG M1 M9 cycle accumulation (PAS_chr3_0733_cycle_accumulation)
   PAS_chr3_0733_OG_M1_M9_misf → PAS_chr3_0733_OG_M1_M9_misf2  (endoplasmic reticulum)

13615. PAS chr3 0733 OG M1 M9 cycle accumulation sec acc kar2p complex (PAS_chr3_0733_cycle_accumulation_sec_acc_Kar2p_complex)
   140 ATP + 140 H2O + PAS_chr3_0733_OG_M1_M9_misf2 → 140 ADP + 140 Phosphate + 140 H+ + PAS_chr3_0733_OG_M1_M9_misfolding_acc  (endoplasmic reticulum)

13616. PAS_chr3_0735_Post_translation_PSTA_sec_RAC_complex
   PAS_chr3_0735_peptide → PAS_chr3_0735_translocate_1  (cytoplasm)

13617. PAS_chr3_0735_Post_translation_PSTA_sec_Ssa1_Ydj1_Snl1_complex
   H2O + ATP + PAS_chr3_0735_translocate_1 → H+ + Phosphate + ADP + PAS_chr3_0735_translocate_2  (cytoplasm)

13618. PAS_chr3_0735_Post_translation_PSTA_sec_SEC61SEC63C_complex
   PAS_chr3_0735_translocate_2 → PAS_chr3_0735_translocate_3  (cytoplasm)

13619. PAS_chr3_0741 signal peptide recognition (PAS_chr3_0741_co_translation_TC_sec_SRPC_complex)
   PAS_chr3_0741_peptide → PAS_chr3_0741_translocate_1  (cytoplasm)

13620. PAS_chr3_0741 signal peptide recognition (PAS_chr3_0741_co_translation_TC_sec_SRC_complex)
   PAS_chr3_0741_translocate_1 → PAS_chr3_0741_translocate_2  (cytoplasm)

13621. Biding of PAS_chr3_0741-SRPC-SRC to the translocator SEC61C SRCPC and SRC dissociation (PAS_chr3_0741_co_translation_TC_sec_SEC61C_complex)
   2 H2O + 2 GTP + PAS_chr3_0741_translocate_2 → H+ + 2 Phosphate + 2 GDP + PAS_chr3_0741_translocate_3  (cytoplasm)

13622. Biding of PAS_chr3_0741-SRPC-SRC to the translocator SEC61C alternative SRCPC and SRC dissociation (PAS_chr3_0741_co_translation_TC_sec_SSH1C_complex)
   2 H2O + 2 GTP + PAS_chr3_0741_translocate_2 → H+ + 2 Phosphate + 2 GDP + PAS_chr3_0741_translocate_3  (cytoplasm)

13623. PAS_chr3_0741_ERNG_NG_OSTC_complex ER N-glycosylation (PAS_chr3_0741_ERNG_NG_sec_OSTC_complex)
   3 (Glc)3(GlcNAc)2(Man)9(PP-Dol)1 + PAS_chr3_0741 → 3 Dolichyl phosphate + PAS_chr3_0741_G3M9  (endoplasmic reticulum)

13624. PAS_chr3_0741_ERNG_FLI_NG_Cwh41p_complex ER Glycan trimming I (PAS_chr3_0741_ERNG_FLI_NG_sec_Cwh41p_complex)
   3 H2O + PAS_chr3_0741_G3M9 → 3 D-Glucose + PAS_chr3_0741_G2M9  (endoplasmic reticulum)

13625. PAS_chr3_0741_ERNG_FLII_NG_Rot2p_complex ER Glycan trimming II (PAS_chr3_0741_ERNG_FLII_NG_sec_Rot2p_complex)
   3 H2O + PAS_chr3_0741_G2M9 → 3 D-Glucose + PAS_chr3_0741_G1M9  (endoplasmic reticulum)

13626. PAS_chr3_0741_ERNG_FLIII_NG_Rot2p_complex ER Glycan trimming III (PAS_chr3_0741_ERNG_FLIII_NG_sec_Rot2p_complex)
   3 H2O + PAS_chr3_0741_G1M9 → 3 D-Glucose + PAS_chr3_0741_M9  (endoplasmic reticulum)

13627. PAS_chr3_0741_ERNG_FLIV_NG_Mns1p_complex ER demanosylation I (PAS_chr3_0741_ERNG_FLIV_NG_sec_Mns1p_complex)
   3 H2O + PAS_chr3_0741_M9 → 3 D-Mannose + PAS_chr3_0741_M8  (endoplasmic reticulum)

13628. PAS_chr3_0741_M8_COPII_TransM_ERGL1B_sec_Sec12p_Sar1p_Sec23p_Sec24p_Bet1p_Bos1p_complex Pre budding complex forming for soluble proteins (PAS_chr3_0741_COPII_TransM_ERGL1B_sec_Sec12p_Sar1p_Sec23p_Sec24p_Bet1p_Bos1p_complex)
   H2O + GTP + PAS_chr3_0741_M8 → Phosphate + H+ + GDP + PAS_chr3_0741_M8_COP_coated  (endoplasmic reticulum)

13629. PAS_chr3_0741_M8_COPII_TransM_ERGL1B_sec_Sec12p_Sar1p_Shl23p_Lst1p_Bet1p_Bos1p_complex Pre budding complex forming for soluble proteins (PAS_chr3_0741_COPII_TransM_ERGL1B_sec_Sec12p_Sar1p_Shl23p_Lst1p_Bet1p_Bos1p_complex)
   H2O + GTP + PAS_chr3_0741_M8 → Phosphate + H+ + GDP + PAS_chr3_0741_M8_COP_coated  (endoplasmic reticulum)

13630. PAS chr3 0741 M9 ERAD misfold sec Kar2p complex (PAS_chr3_0741_misfold_ERAD_sec_Kar2p_complex)
   12 ATP + 12 H2O + PAS_chr3_0741_M9 → 12 ADP + 12 Phosphate + 12 H+ + PAS_chr3_0741_M9_misf  (endoplasmic reticulum)

13631. PAS chr3 0741 M9 ERAD2B (PAS_chr3_0741_ERAD2B)
   PAS_chr3_0741_M9_misf → PAS_chr3_0741_M9_misf_G1  (endoplasmic reticulum)

13632. PAS_chr3_0741_M9_ER demanosylation_s_ERAD3A_sec_Mns1p_complex (PAS_chr3_0741_ERAD3A_sec_Mns1p_complex)
   3 H2O + PAS_chr3_0741_M9_misf_G1 → 3 D-Mannose + PAS_chr3_0741_M9_misf_G2  (endoplasmic reticulum)

13633. PAS_chr3_0741_M9_ERNG_FL_NG_Htm1p_Pdi1P complex ER demanosylation (PAS_chr3_0741_ERAD4A_sec_Mnl1p_Pdi1p_complex)
   3 H2O + PAS_chr3_0741_M9_misf_G2 → 3 D-Mannose + PAS_chr3_0741_M9_misf_G3  (endoplasmic reticulum)

13634. PAS chr3 0741 M9 GPImisfoldII (PAS_chr3_0741_ERAD5B)
   PAS_chr3_0741_M9_misf_G3 → PAS_chr3_0741_M9_misf_G4  (endoplasmic reticulum)

13635. PAS chr3 0741 M9 sec Ubc6p Ubc7p Hrd1p Hrd3p Der1p complex (PAS_chr3_0741_ERADM_sec_Ubc6p_Ubc7p_Hrd1p_Hrd3p_Der1p_complex)
   PAS_chr3_0741_M9_misf_G4 → PAS_chr3_0741_M9_misf_G5  (endoplasmic reticulum)

13636. PAS chr3 0741 M9 ERADM2 sec Ubc6p Ubc7p Doa10p complex (PAS_chr3_0741_ERADM2_sec_Ubc6p_Ubc7p_Doa10p_complex)
   PAS_chr3_0741_M9_misf_G4 → PAS_chr3_0741_M9_misf_G5  (endoplasmic reticulum)

13637. PAS chr3 0741 M9 cycle accumulation (PAS_chr3_0741_cycle_accumulation)
   PAS_chr3_0741_M9_misf → PAS_chr3_0741_M9_misf2  (endoplasmic reticulum)

13638. PAS chr3 0741 M9 cycle accumulation sec acc kar2p complex (PAS_chr3_0741_cycle_accumulation_sec_acc_Kar2p_complex)
   120 ATP + 120 H2O + PAS_chr3_0741_M9_misf2 → 120 ADP + 120 Phosphate + 120 H+ + PAS_chr3_0741_M9_misfolding_acc  (endoplasmic reticulum)

13639. PAS_chr3_0743 folding into c (PAS_chr3_0743_folding_c)
   PAS_chr3_0743_peptide → PAS_chr3_0743_folding  (cytoplasm)

13640. PAS_chr3_0743 Misfolding (PAS_chr3_0743_misfold_c)
   PAS_chr3_0743_folding → PAS_chr3_0743_misfolding  (cytoplasm)

13641. PAS_chr3_0743 Misfolding (PAS_chr3_0743_degradation_misfolding_c)
   PAS_chr3_0743_misfolding → PAS_chr3_0743_subunit  (cytoplasm)